One subsystem of SRR9275541.asm1 (Gibbons-Lab/2021_microbiome_course_data), a genome-scale metabolic model of an organism or community that the file does not name: 5 reactions.
The model file names no subsystems; reactions are grouped by the subsystem or pathway that their identifiers have in BiGG, VMH, KEGG or MetaCyc, so a group may be only a fragment of its pathway.

- 4-Hydroxybenzoate + H+ + NADPH + O2 → 3,4-Dihydroxybenzoate + H2O + NADP+ in the cytosol. 4 hydroxybenzoate NADPHoxygen oxidoreductase  3 hydroxylating (EC 1.14.13.2, 1.14.13.33), no gene assigned. Rhea 19477, 19478; KEGG R01298; MetaNetX MNXR95009.
- 3,4-Dihydroxybenzoate + O2 → Cis,cis-Butadiene-1,2,4-tricarboxylate + 2 H+ in the cytosol. Protocatechuate 3 4 dioxygenase (EC 1.13.11.3), no gene assigned. Rhea 10084, 10085; KEGG R01631; MetaNetX MNXR102399.
- Cis,cis-Butadiene-1,2,4-tricarboxylate + H+ → 4-Carboxymuconolactone in the cytosol. 3 carboxy cis cis muconate cycloisomerase (EC 5.5.1.2), no gene assigned. Rhea 23656, 23657; KEGG R03307; MetaNetX MNXR101765.
- 5-Oxo-4,5-dihydrofuran-2-acetate + H2O → 3-Oxoadipate + H+ in the cytosol. 3-oxoadipate enol-lactone hydrolase (EC 3.1.1.24), no gene assigned. Rhea 10184, 10185; KEGG R02991; MetaNetX MNXR102247.
- 3-Oxoadipate + Succinyl-CoA → 3-Oxoadipyl-CoA + Succinate in the cytosol. 3-oxoadipate CoA-transferase (EC 2.8.3.6), no gene assigned. Rhea 12048, 12049; KEGG R02990; MetaNetX MNXR94940.

Subsystem: Aromatic Compounds Degradation, B Ketoadipate pathway